Amino Sugar and Nucleotide Sugar Metabolism I (SMP0434788)

Organism: Escherichia coli (strain K12 / MC4100 / BW2952)
Category: Metabolite Pathway / Metabolic
Propagated by homology from SMP0000905

Description
The synthesis of amino sugars and nucleotide sugars starts with the phosphorylation of N-Acetylmuramic acid (MurNac) through its transport from the periplasmic space to the cytoplasm. Once in the cytoplasm, MurNac and water undergo a reversible reaction through a N-acetylmuramic acid 6-phosphate etherase, producing a D-lactic acid and N-Acetyl-D-Glucosamine 6-phosphate. This latter compound can also be introduced into the cytoplasm through a phosphorylating PTS permase in the inner membrane that allows for the transport of N-Acetyl-D-glucosamine from the periplasmic space. N-Acetyl-D-Glucosamine 6-phosphate can also be obtained from chitin dependent reactions. Chitin is hydrated through a bifunctional chitinase to produce chitobiose. This in turn gets hydrated by a beta-hexosaminidase to produce N-acetyl-D-glucosamine. The latter undergoes an atp dependent phosphorylation leading to the production of N-Acetyl-D-Glucosamine 6-phosphate. N-Acetyl-D-Glucosamine 6-phosphate is then be deacetylated in order to produce Glucosamine 6-phosphate through a N-acetylglucosamine-6-phosphate deacetylase. This compound can either be isomerized or deaminated into Beta-D-fructofuranose 6-phosphate through a glucosamine-fructose-6-phosphate aminotransferase and a glucosamine-6-phosphate deaminase respectively. Glucosamine 6-phosphate undergoes a reversible reaction to glucosamine 1 phosphate through a phosphoglucosamine mutase. This compound is then acetylated through a bifunctional protein glmU to produce a N-Acetyl glucosamine 1-phosphate. N-Acetyl glucosamine 1-phosphate enters the nucleotide sugar synthesis by reacting with UTP and hydrogen ion through a bifunctional protein glmU releasing pyrophosphate and a Uridine diphosphate-N-acetylglucosamine.This compound can either be isomerized into a UDP-N-acetyl-D-mannosamine or undergo a reaction with phosphoenolpyruvic acid through UDP-N-acetylglucosamine 1-carboxyvinyltransferase releasing a phosphate and a UDP-N-Acetyl-alpha-D-glucosamine-enolpyruvate. UDP-N-acetyl-D-mannosamine undergoes a NAD dependent dehydrogenation through a UDP-N-acetyl-D-mannosamine dehydrogenase, releasing NADH, a hydrogen ion and a UDP-N-Acetyl-alpha-D-mannosaminuronate, This compound is then used in the production of enterobacterial common antigens. UDP-N-Acetyl-alpha-D-glucosamine-enolpyruvate is reduced through a NADPH dependent UDP-N-acetylenolpyruvoylglucosamine reductase, releasing a NADP and a UDP-N-acetyl-alpha-D-muramate. The latter is also involved in the D-glutamine and D-glutamate metabolism.